Reactions with no subsystem in Arthrobacter sp. FB24 (part 2 of 2)
Subsystem of Arthrobacter_sp._FB24_SEED_model (yw595/SEED), a genome-scale metabolic model of Arthrobacter sp. FB24. It holds 316 reactions and 292 genes.

155. aminopeptidase, EC 3.4.13.18
   H2O + Ala-Gln ⇌ L-Alanine + L-Glutamine  (cytosol)
   Genes: (peg.3337) or (peg.1215) or (peg.1950) or (peg.1974) or (peg.2495) or (peg.2781)

156. aminopeptidase
   H2O + ala-L-glu-L ⇌ L-Glutamate + L-Alanine  (cytosol)
   Genes: (peg.3337) or (peg.1215) or (peg.1950) or (peg.1974) or (peg.2495) or (peg.2781)

157. aminopeptidase
   H2O + gly-glu-L ⇌ L-Glutamate + Glycine  (cytosol)
   Genes: (peg.3337) or (peg.1215) or (peg.1950) or (peg.1974) or (peg.2495) or (peg.2781)

158. (5-Glutamyl)-peptide:amino-acid 5-glutamyltransferase, EC 2.3.2.2
   L-Glutamate + H+ + L-3-Cyanoalanine → H2O + CO2 + gamma-Glutamyl-3-aminopropiononitrile  (cytosol)
   Genes: (peg.1242) or (peg.2369)

159. 4-Hydroxy-L-glutamate:2-oxoglutarate aminotransferase, EC 2.6.1.23
   2-Oxoglutarate + 4-Hydroxy-L-glutamate ⇌ L-Glutamate + 4-Hydroxy-2-oxoglutarate  (cytosol)
   Genes: (peg.4215) or (peg.2883) or (peg.1777) or (peg.3390) or (peg.3553) or (peg.3222) or (peg.4223) or (peg.967) or (peg.2830)

160. 10-Formyltetrahydrofolate:L-glutamate ligase (ADP-forming), EC 6.3.2.12
   ATP + L-Glutamate + 10-Formyltetrahydrofolate → ADP + Phosphate + H+ + 10-Formyl-THF-L-glutamate  (cytosol)
   Genes: peg.2768

161. Gly-Phe aminopeptidase, EC 3.4.11.2
   H2O + Gly-Phe ⇌ Glycine + L-Phenylalanine  (cytosol)
   Genes: (peg.3337) or (peg.1215) or (peg.1950) or (peg.1974) or (peg.2495) or (peg.2781)

162. aminopeptidase, EC 3.4.13.18
   H2O + gly-asp-L ⇌ Glycine + L-Aspartate  (cytosol)
   Genes: (peg.3337) or (peg.1215) or (peg.1950) or (peg.1974) or (peg.2495) or (peg.2781)

163. Gly-Cys aminopeptidase, EC 3.4.11.2
   H2O + Gly-Cys ⇌ Glycine + L-Cysteine  (cytosol)
   Genes: (peg.3337) or (peg.1215) or (peg.1950) or (peg.1974) or (peg.2495) or (peg.2781)

164. aminopeptidase
   H2O + gly-asn-L ⇌ Glycine + L-Asparagine  (cytosol)
   Genes: (peg.3337) or (peg.1215) or (peg.1950) or (peg.1974) or (peg.2495) or (peg.2781)

165. Gly-Try aminopeptidase, EC 3.4.11.2
   H2O + Gly-Tyr ⇌ Glycine + L-Tyrosine  (cytosol)
   Genes: (peg.3337) or (peg.1215) or (peg.1950) or (peg.1974) or (peg.2495) or (peg.2781)

166. aldehyde dehydrogenase (aminoacetaldehyde, NAD)
   H2O + NAD + Aminoacetaldehyde ⇌ NADH + Glycine + 2 H+  (cytosol)
   Genes: (peg.3926) or (peg.2734) or (peg.2253) or (peg.4328) or (peg.3483) or (peg.4015) or (peg.2217)

167. Gly-Leu aminopeptidase, EC 3.4.11.2
   H2O + Gly-Leu ⇌ Glycine + L-Leucine  (cytosol)
   Genes: (peg.3337) or (peg.1215) or (peg.1950) or (peg.1974) or (peg.2495) or (peg.2781)

168. aminopeptidase, EC 3.4.13.18
   H2O + Gly-Met ⇌ Glycine + L-Methionine  (cytosol)
   Genes: (peg.3337) or (peg.1215) or (peg.1950) or (peg.1974) or (peg.2495) or (peg.2781)

169. aminopeptidase, EC 3.4.13.18
   H2O + L-alanylglycine ⇌ Glycine + L-Alanine  (cytosol)
   Genes: (peg.3337) or (peg.1215) or (peg.1950) or (peg.1974) or (peg.2495) or (peg.2781)

170. aminopeptidase, EC 3.4.13.18
   H2O + Gly-Gln ⇌ Glycine + L-Glutamine  (cytosol)
   Genes: (peg.3337) or (peg.1215) or (peg.1950) or (peg.1974) or (peg.2495) or (peg.2781)

171. aminopeptidase, EC 3.4.13.18
   H2O + Ala-Leu ⇌ L-Alanine + L-Leucine  (cytosol)
   Genes: (peg.3337) or (peg.1215) or (peg.1950) or (peg.1974) or (peg.2495) or (peg.2781)

172. aminopeptidase, EC 3.4.13.18
   H2O + ala-L-asp-L ⇌ L-Alanine + L-Aspartate  (cytosol)
   Genes: (peg.3337) or (peg.1215) or (peg.1950) or (peg.1974) or (peg.2495) or (peg.2781)

173. thiazole phosphate synthesis
   ATP + L-Tyrosine + L-Cysteine + 1-deoxy-D-xylulose5-phosphate → H2O + CO2 + PPi + AMP + L-Alanine + 4-Methyl-5--2-phosphoethyl-thiazole + 4-Hydroxy-benzylalcohol  (cytosol)
   Genes: (peg.3035 and peg.3154 and peg.3159) or (peg.3109 and peg.3154 and peg.3159) or (peg.2936 and peg.3154 and peg.3159)

174. cysteine synthase (Thiosulfate), EC 4.2.99.8
   H2S2O3 + O-Acetyl-L-serine + trdrd ⇌ Acetate + Sulfite + L-Cysteine + trdox  (cytosol)
   Genes: (peg.2819) or (peg.28) or (peg.4282)

175. Citrate oxaloacetate-lyase ((pro-3S)-CH2COO- -->acetate), EC 4.1.3.6
   Citrate ⇌ Acetate + Oxaloacetate  (cytosol)
   Genes: peg.3426

176. Hydrogen-sulfide:ferredoxin oxidoreductase, EC 1.8.7.1
   3 H2O + H2S + 3 Oxidizedferredoxin ⇌ 7 H+ + Sulfite + 3 Reducedferredoxin  (cytosol)
   Genes: peg.3520

177. Ferredoxin:NADP+ oxidoreductase, EC 1.18.1.2
   NADP + H+ + Reducedferredoxin ⇌ NADPH + Oxidizedferredoxin  (cytosol)
   Genes: (peg.3485) or (peg.3505)

178. O-Succinyl-L-homoserine succinate-lyase (adding cysteine), EC 4.2.99.9
   Succinate + Cystathionine ⇌ L-Cysteine + O-Succinyl-L-homoserine  (cytosol)
   Genes: peg.1062

179. peptide-methionine:thioredoxin-disulfide S-oxidoreductase, EC 1.8.4.12
   H2O + trdox + Peptide-L-methionine ⇌ trdrd + Peptide-L-methionine (R)-S-oxide  (cytosol)
   Genes: peg.2022

180. APSPTi, EC 1.8.4.10
   APS + trdrd → AMP + Sulfite + trdox  (cytosol)
   Genes: peg.3519

181. hydrogen peroxide reductase (thioredoxin), EC 1.11.1.-
   H2O2 + trdrd → 2 H2O + trdox  (cytosol)
   Genes: (peg.4265) or (peg.4597) or (peg.1774)

182. citrate hydro-lyase, EC 4.2.1.3
   Citrate ⇌ Isocitrate  (cytosol)
   Genes: peg.2005

183. Lactose galactohydrolase, EC 3.2.1.23
   H2O + LACT ⇌ D-Glucose + Galactose  (cytosol)
   Genes: (peg.4349) or (peg.3726)

184. Isomaltose 6-alpha-D-glucanohydrolase, EC 3.2.1.10
   H2O + Brachiose ⇌ 2 D-Glucose  (cytosol)
   Genes: peg.1261

185. Maltodextrin glucosidase (maltopentaose)
   H2O + Maltopentaose ⇌ D-Glucose + Maltotetraose  (cytosol)
   Genes: peg.1261

186. beta-glucosidase (methyl-alpha-D-glucoside), EC 3.2.1.21
   H2O + alpha-Methyl-D-glucoside ⇌ D-Glucose + Methanol  (cytosol)
   Genes: (peg.3365) or (peg.2203) or (peg.3858)

187. xylose isomerase, EC 5.3.1.5
   D-Glucose ⇌ D-Fructose  (cytosol)
   Genes: peg.2802

188. ATP:D-fructose 6-phosphotransferase, EC 2.7.1.1
   ATP + D-Fructose ⇌ ADP + D-fructose-6-phosphate  (cytosol)
   Genes: (peg.773) or (peg.397) or (peg.455)

189. D-Mannitol-1-phosphate:NAD+ 5-oxidoreductase, EC 1.1.1.17
   NAD + D-mannitol-1-phosphate ⇌ NADH + H+ + D-fructose-6-phosphate  (cytosol)
   Genes: peg.4436

190. D-Glucose-6-phosphate ketol-isomerase, EC 5.3.1.9
   D-glucose-6-phosphate ⇌ D-fructose-6-phosphate  (cytosol)
   Genes: peg.2461

191. D-Mannose-6-phosphate ketol-isomerase, EC 5.3.1.8
   D-mannose-6-phosphate ⇌ D-fructose-6-phosphate  (cytosol)
   Genes: peg.1534

192. Maltodextrin glucosidase (maltoheptaose)
   H2O + Maltoheptaose ⇌ D-Glucose + Maltohexaose  (cytosol)
   Genes: peg.1261

193. Maltodextrin glucosidase (maltohexaose)
   H2O + Maltohexaose ⇌ D-Glucose + Maltopentaose  (cytosol)
   Genes: peg.1261

194. beta-glucosidase, EC 3.2.1.21
   H2O + beta-Methylglucoside ⇌ D-Glucose + Methanol  (cytosol)
   Genes: (peg.3365) or (peg.2203) or (peg.3858)

195. Maltodextrin glucosidase (maltotetraose)
   H2O + Maltotetraose ⇌ D-Glucose + Amylotriose  (cytosol)
   Genes: peg.1261

196. 6-Phospho-beta-D-glucosyl-(1,4)-D-gluxose glucohydrolase, EC 3.2.1.86
   H2O + cellobiose 6-phoshate ⇌ D-Glucose + D-glucose-6-phosphate  (cytosol)
   Genes: peg.2250

197. Amylomaltase (maltohexaose), EC 2.4.1.25
   Maltose + Maltohexaose ⇌ D-Glucose + Maltoheptaose  (cytosol)
   Genes: peg.2519

198. 1L-myo-Inositol-1-phosphate lyase (isomerizing), EC 5.5.1.4
   Inositol 1-phosphate ⇌ D-glucose-6-phosphate  (cytosol)
   Genes: peg.3293

199. Salicin 6-phosphate glucohydrolase, EC 3.2.1.86
   H2O + Salicin-6P ⇌ D-glucose-6-phosphate + Saligenin  (cytosol)
   Genes: peg.2250

200. Arbutin 6-phosphate glucohydrolase, EC 3.2.1.86
   H2O + Arbutin-6P ⇌ D-glucose-6-phosphate + Quinol  (cytosol)
   Genes: peg.2250

201. 2-Methylpropanoyl-CoA:oxygen 2,3-oxidoreductase, EC 1.3.99.2
   O2 + 2 Isobutyryl-CoA → 2 H2O + 2 Methacrylyl-CoA  (cytosol)
   Genes: peg.4376

202. NCAIR synthetase and NCAIR mutase
   ATP + H2CO3 + AIR → ADP + Phosphate + H+ + 5'-Phosphoribosyl-4-carboxy-5-aminoimidazole  (cytosol)
   Genes: peg.1536 and peg.1537

203. acyl-CoA dehydrogenase (octanoyl-CoA), EC 1.3.99.3
   NADH + H+ + (2E)-Octenoyl-CoA → NAD + Octanoyl-CoA  (cytosol)
   Genes: peg.2531

204. L-Lactate dehydrogenase (ubiquinone), EC 1.1.2.3
   L-Lactate + Ubiquinone-8 ⇌ Pyruvate + Ubiquinol-8  (cytosol)
   Genes: (peg.4410) or (peg.3747)

205. 2-Acetolactate pyruvate-lyase (carboxylating), EC 2.2.1.6
   TPP + ALCTT ⇌ Pyruvate + 2-Hydroxyethyl-ThPP  (cytosol)
   Genes: peg.2914 and peg.2915

206. (S)-2-Aceto-2-hydroxybutanoate pyruvate-lyase (carboxylating), EC 2.2.1.6
   2-Oxobutyrate + 2-Hydroxyethyl-ThPP ⇌ TPP + 2-Aceto-2-hydroxybutanoate  (cytosol)
   Genes: peg.2914 and peg.2915

207. nitric oxide, NADPH2:oxygen oxidoreductase, EC 1.14.12.17
   NADPH + 2 O2 + 2 NO ⇌ NADP + H+ + 2 Nitrate  (cytosol)
   Genes: peg.1016

208. nitric oxide, NAD(P)H2:oxygen oxidoreductase, EC 1.14.12.17
   NADH + 2 O2 + 2 NO ⇌ NAD + H+ + 2 Nitrate  (cytosol)
   Genes: peg.1016

209. 4-methyl-trans-pent-2-enoyl-ACP:NADP+ oxidoreductase (A-specific), EC 1.3.1.0
   NADPH + H+ + 4-methyl-trans-pent-2-enoyl-ACP → NADP + 4-methyl-pentanoyl-ACP  (cytosol)
   Genes: peg.2488

210. 4-methyl-pentanoyl-ACP:malonyl-[acyl-carrier-protein] C-acyltransferase (decarboxylating), EC 2.3.1.0
   H+ + Malonyl-acyl-carrierprotein- + 4-methyl-pentanoyl-ACP → CO2 + ACP + 6-methyl-3-oxo-heptanoyl-ACP  (cytosol)
   Genes: (peg.652) or (peg.2843)

211. 6-methyl-3-oxo-heptanoyl-ACP:NADP+ oxidoreductase, EC 1.1.1.0
   NADPH + H+ + 6-methyl-3-oxo-heptanoyl-ACP ⇌ NADP + 6-methyl-3-hydroxy-heptanoyl-ACP  (cytosol)
   Genes: (peg.2485) or (peg.2821) or (peg.1386) or (peg.4252) or (peg.1423) or (peg.2153) or (peg.720) or (peg.2358) or (peg.2182) or (peg.3450) or (peg.1232) or (peg.4386) or (peg.1187) or (peg.2511)

212. 3-Oxooctodecanoyl-ACP:malonyl-[acyl-carrier-protein] C-acyltransferase (decarboxylating), EC 2.3.1.0
   H+ + hexadecanoyl-acp + Malonyl-acyl-carrierprotein- → CO2 + ACP + 3-Oxooctodecanoyl-ACP  (cytosol)
   Genes: (peg.652) or (peg.2843)

213. 3-Hydroxyoctodecanoyl-ACP:NADP+ oxidoreductase, EC 1.1.1.0
   NADPH + H+ + 3-Oxooctodecanoyl-ACP ⇌ NADP + 3-Hydroxyoctodecanoyl-ACP  (cytosol)
   Genes: (peg.2485) or (peg.2821) or (peg.1386) or (peg.4252) or (peg.1423) or (peg.2153) or (peg.720) or (peg.2358) or (peg.2182) or (peg.3450) or (peg.1232) or (peg.4386) or (peg.1187) or (peg.2511)

214. acyl-CoA dehydrogenase (dodecanoyl-CoA), EC 1.3.99.3
   NADH + H+ + (2E)-Dodecenoyl-CoA → NAD + Lauroyl-CoA  (cytosol)
   Genes: peg.2531

215. FACOAL140(ISO), EC 6.2.1.3
   ATP + CoA + H+ + fa1 → PPi + AMP + fa1coa  (cytosol)
   Genes: (peg.4458) or (peg.3339) or (peg.2487) or (peg.1552) or (peg.1292) or (peg.4005) or (peg.1906) or (peg.2475) or (peg.4247) or (peg.3460) or (peg.255)

216. 3-Phospho-D-glyceroyl phosphate phosphohydrolase, EC 3.6.1.7
   H2O + 1,3-Bisphospho-D-glycerate → Phosphate + 2 H+ + 3-Phosphoglycerate  (cytosol)
   Genes: peg.1266

217. acyl-CoA dehydrogenase (hexadecanoyl-CoA), EC 1.3.99.3
   NADH + H+ + (2E)-Hexadecenoyl-CoA → NAD + Palmitoyl-CoA  (cytosol)
   Genes: peg.2531

218. palmitoyl-1-acylglycerol-3-phosphate O-acyltransferase, EC 2.3.1.51
   Palmitoyl-CoA + 1-hexadecanoyl-sn-glycerol 3-phosphate → CoA + 1,2-dihexadecanoyl-sn-glycerol 3-phosphate  (cytosol)
   Genes: (peg.1687) or (peg.2892) or (peg.1896) or (peg.1912) or (peg.2446)

219. CDP-diacylglycerol synthetase (n-C16:0), EC 2.7.7.41
   CTP + 1,2-dihexadecanoyl-sn-glycerol 3-phosphate ⇌ PPi + CDP-1,2-dihexadecanoylglycerol  (cytosol)
   Genes: peg.1726

220. 12-methyl-trans-tridec-2-enoyl-ACP:NADP+ oxidoreductase (A-specific), EC 1.3.1.0
   NADPH + H+ + 12-methyl-trans-tridec-2-enoyl-ACP → NADP + 12-methyl-tridecanoyl-ACP  (cytosol)
   Genes: peg.2488

221. 12-methyl-tridecanoyl-ACP:malonyl-[acyl-carrier-protein] C-acyltransferase (decarboxylating), EC 2.3.1.0
   H+ + Malonyl-acyl-carrierprotein- + 12-methyl-tridecanoyl-ACP → CO2 + ACP + 14-methyl-3-oxo-pentadecanoyl-ACP  (cytosol)
   Genes: (peg.652) or (peg.2843)

222. 14-methyl-3-oxo-pentadecanoyl-ACP:NADP+ oxidoreductase, EC 1.1.1.0
   NADPH + H+ + 14-methyl-3-oxo-pentadecanoyl-ACP ⇌ NADP + 14-methyl-3-hydroxy-pentadecanoyl-ACP  (cytosol)
   Genes: (peg.2485) or (peg.2821) or (peg.1386) or (peg.4252) or (peg.1423) or (peg.2153) or (peg.720) or (peg.2358) or (peg.2182) or (peg.3450) or (peg.1232) or (peg.4386) or (peg.1187) or (peg.2511)

223. alpha-N-arabinofuranosidase, EC 3.2.1.55
   2 H2O + Arabinan ⇌ 3 L-Arabinose  (cytosol)
   Genes: peg.573

224. NAD kinase (dTTP), EC 2.7.1.23
   NAD + TTP ⇌ NADP + dTDP  (cytosol)
   Genes: peg.1875

225. MECDPDH
   NADH + H+ + 2-C-methyl-D-erythritol2-4-cyclodiphosphate → H2O + NAD + 1-Hydroxy-2-methyl-2-butenyl 4-diphosphate  (cytosol)
   Genes: peg.1759

226. guanylate kinase (GMP:dATP), EC 2.7.4.8
   dATP + GMP ⇌ GDP + dADP  (cytosol)
   Genes: peg.2628

227. FACOAL150(anteiso), EC 6.2.1.3
   ATP + CoA + H+ + fa4 → PPi + AMP + fa4coa  (cytosol)
   Genes: (peg.4458) or (peg.3339) or (peg.2487) or (peg.1552) or (peg.1292) or (peg.4005) or (peg.1906) or (peg.2475) or (peg.4247) or (peg.3460) or (peg.255)

228. Octodecanoyl-ACP:NADP+ oxidoreductase (A-specific), EC 1.3.1.0
   NADPH + H+ + trans-Octodec-2-enoyl-ACP → NADP + Octodecanoyl-ACP  (cytosol)
   Genes: peg.2488

229. Glycolate oxidase
   Glycolate + Ubiquinone-8 ⇌ Glyoxalate + Ubiquinol-8  (cytosol)
   Genes: peg.1093

230. aldehyde dehydrogenase (glyoxylate, NAD)
   H2O + NAD + Glyoxalate ⇌ NADH + 2 H+ + Oxalate  (cytosol)
   Genes: (peg.3926) or (peg.2734) or (peg.2253) or (peg.4328) or (peg.3483) or (peg.4015) or (peg.2217)

231. palmitoyl-lipoteichoic acid synthesis (n=24), linked, N-acetylglucosamine substituted, EC 2.7.8.-
   24 UDP-N-acetylglucosamine + Palmitoyllipoteichoic acid (n=24), linked, unsubstituted ⇌ 24 UDP + Palmitoyllipoteichoic acid (n=24), linked, N-acetyl-D-glucosamine  (cytosol)
   Genes: peg.2992

232. myristoyl-lipoteichoic acid synthesis (n=24), linked, N-acetylglucosamine substituted, EC 2.7.8.-
   24 UDP-N-acetylglucosamine + Myristoyllipoteichoic acid (n=24), linked, unsubstituted ⇌ 24 UDP + Myristoyllipoteichoic acid (n=24), linked, N-acetyl-D-glucosamine  (cytosol)
   Genes: peg.2992

233. FACOAL150(ISO), EC 6.2.1.3
   ATP + CoA + H+ + fa3 → PPi + AMP + fa3coa  (cytosol)
   Genes: (peg.4458) or (peg.3339) or (peg.2487) or (peg.1552) or (peg.1292) or (peg.4005) or (peg.1906) or (peg.2475) or (peg.4247) or (peg.3460) or (peg.255)

234. 1-hexadec-7-enoyl-sn-glycerol 3-phosphate O-acyltransferase (n-C16:1), EC 2.3.1.51
   Hexadecenoyl-ACP + 1-hexadec-9-enoyl-sn-glycerol 3-phosphate → ACP + 1,2-dihexadec-9-enoyl-sn-glycerol 3-phosphate  (cytosol)
   Genes: (peg.1687) or (peg.2892) or (peg.1896) or (peg.1912) or (peg.2446)

235. CDP-diacylglycerol synthetase (n-C16:1), EC 2.7.7.41
   CTP + 1,2-dihexadec-9-enoyl-sn-glycerol 3-phosphate ⇌ PPi + CDP-1,2-dihexadec-9-enoylglycerol  (cytosol)
   Genes: peg.1726

236. Undecaprenyl-diphospho-N-acetylmuramoyl-(N-acetylglucosamine)-, EC 6.3.1.2
   ATP + NH3 + Undecaprenyl-diphospho-N-acetylmuramoyl--N-acetylglucosamine-L-ala-D-glu-meso-2-6-diaminopimeloyl-D-ala-D-ala → ADP + Phosphate + H+ + Undecaprenyl-diphospho-N-acetylmuramoyl-(N-acetylglucosamine)-L-alanyl-D-glutaminyl-meso-2,6-diaminopimeloyl-D-alanyl-D-alanine  (cytosol)
   Genes: (peg.1961) or (peg.1953)

237. 4-amino-5-hydroxymethyl-2-methylpyrimidine synthetase
   H2O + AIR ⇌ 0.5 O2 + Phosphate + 2 H+ + Glycolaldehyde + Toxopyrimidine  (cytosol)
   Genes: peg.2861

238. rxn03931, EC 3.7.1.-
   H2O + DKDI → H+ + DKH  (cytosol)
   Genes: peg.1168

239. ATP:5-dehydro-2-deoxy-D-gluconate 6-phosphotransferase, EC 2.7.1.92
   ATP + DKH ⇌ ADP + DKHP  (cytosol)
   Genes: peg.1166 and peg.1181

240. Protein biosynthesis
   ⇌ Protein biosynthesis  (cytosol)
   Genes: (peg.1074 and peg.1470 and peg.1660 and peg.1661 and peg.1662 and peg.1722 and peg.1762 and peg.1787 and peg.1835 and peg.1836 and peg.1846 and peg.1847 and peg.1870 and peg.2033 and peg.2493 and peg.2610 and peg.2616 and peg.2647 and peg.2650 and peg.2660 and peg.2662 and peg.2686 and peg.2761 and peg.2762 and peg.2769 and peg.2772 and peg.2853 and peg.2857 and peg.2877 and peg.2902 and peg.2909 and peg.3003 and peg.3305 and peg.3306 and peg.3327 and peg.3329 and peg.3330 and peg.3331 and peg.3345 and peg.3346 and peg.3347 and peg.3348 and peg.3349 and peg.3350 and peg.3351 and peg.3352 and peg.3353 and peg.3354 and peg.3355 and peg.3356 and peg.3357 and peg.3358 and peg.3359 and peg.3360 and peg.3361 and peg.3362 and peg.3363 and peg.3364 and peg.3371 and peg.3372 and peg.3380 and peg.3381 and peg.3385 and peg.3547 and peg.3651 and peg.4351 and peg.4352 and peg.4353 and peg.4552 and peg.4553 and peg.4555 and peg.4605 and peg.487 and peg.496 and peg.512) or (peg.1074 and peg.1470 and peg.1660 and peg.1661 and peg.1662 and peg.1722 and peg.1762 and peg.1787 and peg.1835 and peg.1836 and peg.1846 and peg.1847 and peg.1870 and peg.2033 and peg.2493 and peg.2610 and peg.2616 and peg.2647 and peg.2650 and peg.2660 and peg.2662 and peg.2686 and peg.2761 and peg.2762 and peg.2769 and peg.2772 and peg.2853 and peg.2857 and peg.2877 and peg.2902 and peg.2909 and peg.3003 and peg.3305 and peg.3306 and peg.3327 and peg.3329 and peg.3330 and peg.3331 and peg.3345 and peg.3346 and peg.3347 and peg.3348 and peg.3349 and peg.3350 and peg.3351 and peg.3352 and peg.3353 and peg.3354 and peg.3355 and peg.3356 and peg.3357 and peg.3358 and peg.3359 and peg.3360 and peg.3361 and peg.3362 and peg.3363 and peg.3364 and peg.3371 and peg.3372 and peg.3380 and peg.3381 and peg.3385 and peg.4351 and peg.4352 and peg.4353 and peg.4552 and peg.4553 and peg.4555 and peg.4605 and peg.487 and peg.496 and peg.512)

241. anteisoheptadecanoyl-lipoteichoic acid synthesis (n=24), linked, N-acetylglucosamine substituted, EC 2.7.8.-
   24 UDP-N-acetylglucosamine + Anteisoheptadecanoyllipoteichoic acid (n=24), linked, unsubstituted ⇌ 24 UDP + Anteisoheptadecanoyllipoteichoic acid (n=24), linked, N-acetyl-D-glucosamine  (cytosol)
   Genes: peg.2992

242. 10-methyl-trans-undec-2-enoyl-ACP:NADP+ oxidoreductase (A-specific), EC 1.3.1.0
   NADPH + H+ + 10-methyl-trans-undec-2-enoyl-ACP → NADP + 10-methyl-undecanoyl-ACP  (cytosol)
   Genes: peg.2488

243. 10-methyl-undecanoyl-ACP:malonyl-[acyl-carrier-protein] C-acyltransferase (decarboxylating), EC 2.3.1.0
   H+ + Malonyl-acyl-carrierprotein- + 10-methyl-undecanoyl-ACP → CO2 + ACP + 12-methyl-3-oxo-tridecanoyl-ACP  (cytosol)
   Genes: (peg.652) or (peg.2843)

244. 12-methyl-3-oxo-tridecanoyl-ACP:NADP+ oxidoreductase, EC 1.1.1.0
   NADPH + H+ + 12-methyl-3-oxo-tridecanoyl-ACP ⇌ NADP + 12-methyl-3-hydroxy-tridecanoyl-ACP  (cytosol)
   Genes: (peg.2485) or (peg.2821) or (peg.1386) or (peg.4252) or (peg.1423) or (peg.2153) or (peg.720) or (peg.2358) or (peg.2182) or (peg.3450) or (peg.1232) or (peg.4386) or (peg.1187) or (peg.2511)

245. adenylate kinase (Inorganic triphosphate), EC 2.7.4.3
   AMP + H+ + Triphosphate ⇌ ADP + PPi  (cytosol)
   Genes: (peg.979) or (peg.2353) or (peg.3343)

246. 6-methyl-trans-hept-2-enoyl-ACP:NADP+ oxidoreductase (A-specific), EC 1.3.1.0
   NADPH + H+ + 6-methyl-trans-hept-2-enoyl-ACP → NADP + 6-methyl-heptanoyl-ACP  (cytosol)
   Genes: peg.2488

247. 6-methyl-heptanoyl-ACP:malonyl-[acyl-carrier-protein] C-acyltransferase (decarboxylating), EC 2.3.1.0
   H+ + Malonyl-acyl-carrierprotein- + 6-methyl-heptanoyl-ACP → CO2 + ACP + 8-methyl-3-oxo-nonanoyl-ACP  (cytosol)
   Genes: (peg.652) or (peg.2843)

248. 8-methyl-3-oxo-nonanoyl-ACP:NADP+ oxidoreductase, EC 1.1.1.0
   NADPH + H+ + 8-methyl-3-oxo-nonanoyl-ACP ⇌ NADP + 8-methyl-3-hydroxy-nonanoyl-ACP  (cytosol)
   Genes: (peg.2485) or (peg.2821) or (peg.1386) or (peg.4252) or (peg.1423) or (peg.2153) or (peg.720) or (peg.2358) or (peg.2182) or (peg.3450) or (peg.1232) or (peg.4386) or (peg.1187) or (peg.2511)

249. isotetradecanoyl-lipoteichoic acid synthesis (n=24), linked, N-acetylglucosamine substituted, EC 2.7.8.-
   24 UDP-N-acetylglucosamine + Isotetradecanoyllipoteichoic acid (n=24), linked, unsubstituted ⇌ 24 UDP + Isotetradecanoyllipoteichoic acid (n=24), linked, N-acetyl-D-glucosamine  (cytosol)
   Genes: peg.2992

250. DNA replication
   ⇌ DNA replication  (cytosol)
   Genes: (peg.1060 and peg.1159 and peg.1651 and peg.1693 and peg.1891 and peg.1892 and peg.1942 and peg.1980 and peg.1988 and peg.21 and peg.2611 and peg.2624 and peg.2869 and peg.343 and peg.344 and peg.348 and peg.349 and peg.3760 and peg.3838 and peg.898) or (peg.1060 and peg.1159 and peg.1651 and peg.1693 and peg.1891 and peg.1892 and peg.1980 and peg.1988 and peg.21 and peg.2611 and peg.2624 and peg.2687 and peg.2869 and peg.343 and peg.344 and peg.348 and peg.349 and peg.3760 and peg.3838 and peg.898) or (peg.1060 and peg.1159 and peg.1651 and peg.1693 and peg.1891 and peg.1892 and peg.1942 and peg.1980 and peg.1988 and peg.21 and peg.2393 and peg.2611 and peg.2624 and peg.2869 and peg.343 and peg.344 and peg.348 and peg.349 and peg.3760 and peg.898) or (peg.1060 and peg.1159 and peg.1651 and peg.1693 and peg.1891 and peg.1892 and peg.1980 and peg.1988 and peg.21 and peg.2393 and peg.2611 and peg.2624 and peg.2687 and peg.2869 and peg.343 and peg.344 and peg.348 and peg.349 and peg.3760 and peg.898) or (peg.1060 and peg.1159 and peg.1651 and peg.1693 and peg.1891 and peg.1892 and peg.1942 and peg.1980 and peg.1988 and peg.2611 and peg.2624 and peg.2869 and peg.343 and peg.344 and peg.348 and peg.349 and peg.3760 and peg.3838 and peg.4554 and peg.898) or (peg.1060 and peg.1159 and peg.1651 and peg.1693 and peg.1891 and peg.1892 and peg.1980 and peg.1988 and peg.2611 and peg.2624 and peg.2687 and peg.2869 and peg.343 and peg.344 and peg.348 and peg.349 and peg.3760 and peg.3838 and peg.4554 and peg.898) or (peg.1060 and peg.1159 and peg.1651 and peg.1693 and peg.1891 and peg.1892 and peg.1942 and peg.1980 and peg.1988 and peg.2393 and peg.2611 and peg.2624 and peg.2869 and peg.343 and peg.344 and peg.348 and peg.349 and peg.3760 and peg.4554 and peg.898) or (peg.1060 and peg.1159 and peg.1651 and peg.1693 and peg.1891 and peg.1892 and peg.1980 and peg.1988 and peg.2393 and peg.2611 and peg.2624 and peg.2687 and peg.2869 and peg.343 and peg.344 and peg.348 and peg.349 and peg.3760 and peg.4554 and peg.898) or (peg.1060 and peg.1159 and peg.1651 and peg.1693 and peg.1891 and peg.1892 and peg.1942 and peg.1980 and peg.1988 and peg.2611 and peg.2624 and peg.2869 and peg.307 and peg.343 and peg.344 and peg.348 and peg.349 and peg.3760 and peg.3838 and peg.898) or (peg.1060 and peg.1159 and peg.1651 and peg.1693 and peg.1891 and peg.1892 and peg.1980 and peg.1988 and peg.2611 and peg.2624 and peg.2687 and peg.2869 and peg.307 and peg.343 and peg.344 and peg.348 and peg.349 and peg.3760 and peg.3838 and peg.898) or (peg.1060 and peg.1159 and peg.1651 and peg.1693 and peg.1891 and peg.1892 and peg.1942 and peg.1980 and peg.1988 and peg.2393 and peg.2611 and peg.2624 and peg.2869 and peg.307 and peg.343 and peg.344 and peg.348 and peg.349 and peg.3760 and peg.898) or (peg.1060 and peg.1159 and peg.1651 and peg.1693 and peg.1891 and peg.1892 and peg.1980 and peg.1988 and peg.2393 and peg.2611 and peg.2624 and peg.2687 and peg.2869 and peg.307 and peg.343 and peg.344 and peg.348 and peg.349 and peg.3760 and peg.898)

251. FACOAL170(anteiso), EC 6.2.1.3
   ATP + CoA + H+ + fa12 → PPi + AMP + fa12coa  (cytosol)
   Genes: (peg.4458) or (peg.3339) or (peg.2487) or (peg.1552) or (peg.1292) or (peg.4005) or (peg.1906) or (peg.2475) or (peg.4247) or (peg.3460) or (peg.255)

252. 1-octadec-7-enoyl-sn-glycerol 3-phosphate O-acyltransferase (n-C18:1), EC 2.3.1.51
   Octadecenoyl-ACP + 1-octadec-11-enoyl-sn-glycerol 3-phosphate → ACP + 1,2-dioctadec-11-enoyl-sn-glycerol 3-phosphate  (cytosol)
   Genes: (peg.1687) or (peg.2892) or (peg.1896) or (peg.1912) or (peg.2446)

253. CDP-diacylglycerol synthetase (n-C18:1), EC 2.7.7.41
   CTP + 1,2-dioctadec-11-enoyl-sn-glycerol 3-phosphate ⇌ PPi + CDP-1,2-dioctadec-11-enoylglycerol  (cytosol)
   Genes: peg.1726

254. L-Serine hydro-lyase (adding homocysteine), EC 4.2.1.22
   L-Serine + Homocysteine ⇌ H2O + Cystathionine  (cytosol)
   Genes: peg.3456

255. 14-methyl-trans-pentadec-2-enoyl-ACP:NADP+ oxidoreductase (A-specific), EC 1.3.1.0
   NADPH + H+ + 14-methyl-trans-pentadec-2-enoyl-ACP → NADP + 14-methyl-pentadecanoyl-ACP  (cytosol)
   Genes: peg.2488

256. NADPH Quinone Reductase (Ubiquinone-8), EC 1.6.99.6
   NADPH + H+ + Ubiquinone-8 → NADP + Ubiquinol-8  (cytosol)
   Genes: peg.110

257. acyl-CoA dehydrogenase (tetradecanoyl-CoA), EC 1.3.99.3
   NADH + H+ + (2E)-Tetradecenoyl-CoA → NAD + Myristoyl-CoA  (cytosol)
   Genes: peg.2531

258. succinate dehyrdogenase
   FADH2 + Ubiquinone-8 → FAD + Ubiquinol-8  (cytosol)
   Genes: peg.1476 and peg.1477 and peg.1478 and peg.1479 and peg.2194

259. 1-tetradecanoyl-sn-glycerol 3-phosphate O-acyltransferase (n-C12:0), EC 2.3.1.51
   Dodecanoyl-ACP + 1-dodecanoyl-sn-glycerol 3-phosphate → ACP + 1,2-didodecanoyl-sn-glycerol 3-phosphate  (cytosol)
   Genes: (peg.1687) or (peg.2892) or (peg.1896) or (peg.1912) or (peg.2446)

260. CDP-diacylglycerol synthetase (n-C12:0), EC 2.7.7.41
   CTP + 1,2-didodecanoyl-sn-glycerol 3-phosphate ⇌ PPi + CDP-1,2-didodecanoylglycerol  (cytosol)
   Genes: peg.1726

261. Lysophospholipase L1 (2-acylglycerophosphoethanolamine, n-C18:0) (periplasm), EC 3.1.1.5
   H2O + H+ + L-2-Lysophosphatidylethanolamine → Glycerophosphoethanolamine + ocdca  (cytosol)
   Genes: peg.2590

262. 1-octadecanoyl-sn-glycerol 3-phosphate O-acyltransferase (n-C18:0), EC 2.3.1.51
   Octadecanoyl-ACP + 1-octadecanoyl-sn-glycerol 3-phosphate → ACP + 1,2-dioctadecanoyl-sn-glycerol 3-phosphate  (cytosol)
   Genes: (peg.1687) or (peg.2892) or (peg.1896) or (peg.1912) or (peg.2446)

263. isoheptadecanoyl-lipoteichoic acid synthesis (n=24), linked, N-acetylglucosamine substituted, EC 2.7.8.-
   24 UDP-N-acetylglucosamine + Isoheptadecanoyllipoteichoic acid (n=24), linked, unsubstituted ⇌ 24 UDP + Isoheptadecanoyllipoteichoic acid (n=24), linked, N-acetyl-D-glucosamine  (cytosol)
   Genes: peg.2992

264. Undecaprenyl-diphospho-N-acetylmuramoyl-(N-acetylglucosamine)-, EC 6.3.1.2
   ATP + NH3 + Undecaprenyl-diphospho-N-acetylmuramoyl-(N-acetylglucosamine)-L-alanyl-D-glutamyl-L-lysyl-D-alanyl-D-alanine → ADP + Phosphate + H+ + Undecaprenyl-diphospho-N-acetylmuramoyl-(N-acetylglucosamine)-L-alanyl-D-glutaminyl-L-lysyl-D-alanyl-D-alanine  (cytosol)
   Genes: (peg.1961) or (peg.1953)

265. cpd00155 phosphorylase
   Phosphate + H+ + Glycogen ⇌ Glucose-1-phosphate + glycogen(n-1)  (cytosol)
   Genes: peg.1080

266. 3-Hydroxy-2-methylpropanoate:NAD+ oxidoreductase, EC 1.1.1.31
   NAD + 3-Hydroxyisobutyrate ⇌ NADH + H+ + 3-Oxo-2-methylpropanoate  (cytosol)
   Genes: (peg.2015) or (peg.1231) or (peg.771) or (peg.1677)

267. 2-Methyl-3-oxopropanoate:NAD+ oxidoreductase (CoA-propanoylating), EC 1.2.1.27
   NAD + CoA + 3-Oxo-2-methylpropanoate ⇌ NADH + CO2 + Propionyl-CoA  (cytosol)
   Genes: (peg.1678) or (peg.769) or (peg.1169)

268. aminopeptidase
   H2O + gly-pro-L → Glycine + H+ + L-Proline  (cytosol)
   Genes: (peg.3337) or (peg.1215) or (peg.1950) or (peg.1974) or (peg.2495) or (peg.2781)

269. 1-tetradec-7-enoyl-sn-glycerol 3-phosphate O-acyltransferase (n-C14:1), EC 2.3.1.51
   Tetradecenoyl-ACP + 1-tetradec-7-enoyl-sn-glycerol 3-phosphate → ACP + 1,2-ditetradec-7-enoyl-sn-glycerol 3-phosphate  (cytosol)
   Genes: (peg.1687) or (peg.2892) or (peg.1896) or (peg.1912) or (peg.2446)

270. CDP-diacylglycerol synthetase (n-C14:1), EC 2.7.7.41
   CTP + 1,2-ditetradec-7-enoyl-sn-glycerol 3-phosphate ⇌ PPi + CDP-1,2-ditetradec-7-enoylglycerol  (cytosol)
   Genes: peg.1726

271. 2-Acetolactate methylmutase, EC 5.4.99.3
   ALCTT ⇌ 2-Oxo-3-hydroxyisovalerate  (cytosol)
   Genes: peg.2913

272. 8-methyl-trans-non-2-enoyl-ACP:NADP+ oxidoreductase (A-specific), EC 1.3.1.0
   NADPH + H+ + 8-methyl-trans-non-2-enoyl-ACP → NADP + 8-methyl-nonanoyl-ACP  (cytosol)
   Genes: peg.2488

273. 8-methyl-nonanoyl-ACP:malonyl-[acyl-carrier-protein] C-acyltransferase (decarboxylating), EC 2.3.1.0
   H+ + Malonyl-acyl-carrierprotein- + 8-methyl-nonanoyl-ACP → CO2 + ACP + 10-methyl-3-oxo-undecanoyl-ACP  (cytosol)
   Genes: (peg.652) or (peg.2843)

274. 10-methyl-3-oxo-undecanoyl-ACP:NADP+ oxidoreductase, EC 1.1.1.0
   NADPH + H+ + 10-methyl-3-oxo-undecanoyl-ACP ⇌ NADP + 10-methyl-3-hydroxy-undecanoyl-ACP  (cytosol)
   Genes: (peg.2485) or (peg.2821) or (peg.1386) or (peg.4252) or (peg.1423) or (peg.2153) or (peg.720) or (peg.2358) or (peg.2182) or (peg.3450) or (peg.1232) or (peg.4386) or (peg.1187) or (peg.2511)

275. anteisopentadecanoyl-lipoteichoic acid synthesis (n=24), linked, N-acetylglucosamine substituted, EC 2.7.8.-
   24 UDP-N-acetylglucosamine + Anteisopentadecanoyllipoteichoic acid (n=24), linked, unsubstituted ⇌ 24 UDP + Anteisopentadecanoyllipoteichoic acid (n=24), linked, N-acetyl-D-glucosamine  (cytosol)
   Genes: peg.2992

276. Glycerone phosphate phosphohydrolase (alkaline optimum), EC 3.1.3.1
   H2O + Glycerone-phosphate → Phosphate + H+ + Glycerone  (cytosol)
   Genes: (peg.175 and peg.274) or (peg.84)

277. PPTT, EC 2.5.1.33
   Isopentenyldiphosphate + pendp → PPi + all-trans-Hexaprenyl diphosphate  (cytosol)
   Genes: (peg.3525) or (peg.1917)

278. trans-hexaprenyltranstransferase, EC 2.5.1.30
   Isopentenyldiphosphate + all-trans-Hexaprenyl diphosphate → PPi + all-trans-Heptaprenyl diphosphate  (cytosol)
   Genes: (peg.3525) or (peg.1917)

279. rxn12008, EC 2.5.1.-
   Isopentenyldiphosphate + all-trans-Heptaprenyl diphosphate → PPi + Farnesylfarnesylgeraniol  (cytosol)
   Genes: (peg.3525) or (peg.1917)

280. isohexadecanoyl-lipoteichoic acid synthesis (n=24), linked, N-acetylglucosamine substituted, EC 2.7.8.-
   24 UDP-N-acetylglucosamine + Isohexadecanoyllipoteichoic acid (n=24), linked, unsubstituted ⇌ 24 UDP + Isohexadecanoyllipoteichoic acid (n=24), linked, N-acetyl-D-glucosamine  (cytosol)
   Genes: peg.2992

281. stearoyl-lipoteichoic acid synthesis (n=24), linked, N-acetylglucosamine substituted, EC 2.7.8.-
   24 UDP-N-acetylglucosamine + Stearoyllipoteichoic acid (n=24), linked, unsubstituted ⇌ 24 UDP + Stearoyllipoteichoic acid (n=24), linked, N-acetyl-D-glucosamine  (cytosol)
   Genes: peg.2992

282. FACOAL160(ISO), EC 6.2.1.3
   ATP + CoA + H+ + fa6 → PPi + AMP + fa6coa  (cytosol)
   Genes: (peg.4458) or (peg.3339) or (peg.2487) or (peg.1552) or (peg.1292) or (peg.4005) or (peg.1906) or (peg.2475) or (peg.4247) or (peg.3460) or (peg.255)

283. 1-tetradecanoyl-sn-glycerol 3-phosphate O-acyltransferase (n-C14:0), EC 2.3.1.51
   Myristoyl-ACP + 1-tetradecanoyl-sn-glycerol 3-phosphate → ACP + 1,2-ditetradecanoyl-sn-glycerol 3-phosphate  (cytosol)
   Genes: (peg.1687) or (peg.2892) or (peg.1896) or (peg.1912) or (peg.2446)

284. protoporphyrinogen oxidase (anaerobic), EC 1.3.3.4
   3 Fumarate + ProtoporphyrinogenIX ⇌ 3 Succinate + Protoporphyrin  (cytosol)
   Genes: peg.4024

285. fumarate reductase, EC 1.3.99.1
   Fumarate + Menaquinol 8 ⇌ Succinate + Menaquinone 8  (cytosol)
   Genes: (peg.1476 and peg.1477 and peg.1478 and peg.1479 and peg.2194 and peg.2656) or (peg.2194)

286. fumarate reductase, EC 1.3.99.1
   Fumarate + 2-Demethylmenaquinol 8 ⇌ Succinate + 2-Demethylmenaquinone 8  (cytosol)
   Genes: (peg.1476 and peg.1477 and peg.1478 and peg.1479 and peg.2194 and peg.2656) or (peg.2194)

287. NADH dehydrogenase (demethylmenaquinone-8 & 0 protons), EC 1.6.5.2, 1.6.5.3
   NADH + H+ + 2-Demethylmenaquinone 8 → NAD + 2-Demethylmenaquinol 8  (cytosol)
   Genes: peg.1500

288. Glycolate oxidase
   Glycolate + 2-Demethylmenaquinone 8 → Glyoxalate + 2-Demethylmenaquinol 8  (cytosol)
   Genes: peg.1093

289. S-adenosylmethione:2-demethylmenaquinone methyltransferase
   S-Adenosyl-L-methionine + 2-Demethylmenaquinone 8 → S-Adenosyl-homocysteine + H+ + Menaquinone 8  (cytosol)
   Genes: peg.3527

290. Methyltransferase, EC 2.1.1.-
   S-Adenosyl-homocysteine + H+ + 5-Methyltetrahydropteroyltri-L-glutamate ⇌ S-Adenosyl-L-methionine + Tetrahydropteroyltri-L-glutamate  (cytosol)
   Genes: peg.2736

291. Biotin synthase, EC 2.8.1.6
   S-Adenosyl-L-methionine + S + Dethiobiotin → L-Methionine + H+ + BIOT + 5'-Deoxyadenosine  (cytosol)
   Genes: peg.1221

292. S-adenosyl-L-methionine:(E)-prop-1-ene-1,2,3-tricarboxylate, EC 2.1.1.144
   S-Adenosyl-L-methionine + trans-Aconitate ⇌ S-Adenosyl-homocysteine + (E)-3-(Methoxycarbonyl)pent-2-enedioate  (cytosol)
   Genes: peg.2440

293. NADH dehydrogenase (menaquinone-8 & 0 protons), EC 1.6.5.3
   NADH + H+ + Menaquinone 8 → NAD + Menaquinol 8  (cytosol)
   Genes: peg.1500

294. NADPH Quinone Reductase (Menaquinone-8), EC 1.6.99.6
   NADPH + H+ + Menaquinone 8 → NADP + Menaquinol 8  (cytosol)
   Genes: peg.110

295. Malate dehydrogenase (menaquinone 8 as acceptor), EC 1.1.99.16
   L-Malate + Menaquinone 8 → Oxaloacetate + Menaquinol 8  (cytosol)
   Genes: (peg.2926) or (peg.329)

296. L-Lactate dehydrogenase (menaquinone), EC 1.1.2.3
   L-Lactate + Menaquinone 8 → Pyruvate + Menaquinol 8  (cytosol)
   Genes: (peg.4410) or (peg.3747)

297. Glycolate oxidase
   Glycolate + Menaquinone 8 → Glyoxalate + Menaquinol 8  (cytosol)
   Genes: peg.1093

298. dihydroorotic acid (menaquinone-8), EC 1.3.3.1
   S-Dihydroorotate + Menaquinone 8 → Orotate + Menaquinol 8  (cytosol)
   Genes: peg.2589

299. NADPH Quinone Reductase (2-Demethylmenaquinone-8), EC 1.6.99.6
   NADPH + H+ + 2-Demethylmenaquinone 8 → NADP + 2-Demethylmenaquinol 8  (cytosol)
   Genes: peg.110

300. Dihydrolipoamide:NAD+ oxidoreductase, EC 1.8.1.4
   NAD + Dihydrolipoamide ⇌ NADH + H+ + Lipoamide  (cytosol)
   Genes: (peg.178 and peg.277) or (peg.87) or (peg.1973) or (peg.1614)

301. acyl-CoA dehydrogenase (decanoyl-CoA), EC 1.3.99.3
   NADH + H+ + (2E)-Decenoyl-CoA → NAD + Decanoyl-CoA  (cytosol)
   Genes: peg.2531

302. (S,S)-Butane-2,3-diol:NAD+ oxidoreductase, EC 1.1.1.76
   NAD + (S,S)-2,3-Butanediol ⇌ NADH + H+ + (S)-Acetoin  (cytosol)
   Genes: (peg.1225) or (peg.1367)

303. isopentadecanoyl-lipoteichoic acid synthesis (n=24), linked, N-acetylglucosamine substituted, EC 2.7.8.-
   24 UDP-N-acetylglucosamine + Isopentadecanoyllipoteichoic acid (n=24), linked, unsubstituted ⇌ 24 UDP + Isopentadecanoyllipoteichoic acid (n=24), linked, N-acetyl-D-glucosamine  (cytosol)
   Genes: peg.2992

304. Ferrocytochrome-c:oxygen oxidoreductase, EC 1.9.3.1
   O2 + 4 H+ + 4 Cytochrome c2+ ⇌ 2 H2O + 4 Cytochrome c3+  (cytosol)
   Genes: (peg.2577) or (peg.2584 and peg.2585) or (peg.2743)

305. Maltodextrin glucosidase (dextrin)
   5 H2O + Dextrin → 6 D-Glucose  (cytosol)
   Genes: peg.1261

306. O-Succinylbenzoyl-CoA 1,4-dihydroxy-2-naphthoate-lyase, EC 4.1.3.36
   Succinylbenzoyl-CoA → CoA + 1-4-Dihydroxy-2-naphthoate  (cytosol)
   Genes: peg.3682

307. Sulfate adenyltransferase, EC 2.7.7.4
   H2O + ATP + GTP + Sulfate ⇌ Phosphate + PPi + GDP + APS  (cytosol)
   Genes: peg.3517 and peg.3518

308. RNA transcription
   ⇌ RNA transcription  (cytosol)
   Genes: peg.1769 and peg.1978 and peg.2854 and peg.2876 and peg.3107 and peg.3116 and peg.3328 and peg.3373 and peg.3374 and peg.4592

309. (S)-2-methylbutanoyl-CoA:oxygen 2,3-oxidoreductase, EC 1.3.99.2
   O2 + 2 2-Methylbutyryl-CoA → 2 H2O + 2 Tiglyl-CoA  (cytosol)
   Genes: (peg.4376) or (peg.2531)

310. 1-hexadecanoyl-sn-glycerol 3-phosphate O-acyltransferase (n-C16:0), EC 2.3.1.51
   Palmitoyl-ACP + 1-hexadecanoyl-sn-glycerol 3-phosphate → ACP + 1,2-dihexadecanoyl-sn-glycerol 3-phosphate  (cytosol)
   Genes: (peg.1687) or (peg.2892) or (peg.1896) or (peg.1912) or (peg.2446)

311. rxn04132
   H2O + 5-Hydroxyisourate → CO2 + (R)-Allantoin  (cytosol)
   Genes: none (spontaneous)

312. rxn04133
   H2O + 5-Hydroxyisourate → CO2 + Allantoin  (cytosol)
   Genes: none (spontaneous)

313. Allantoin amidohydrolase, EC 3.5.2.5
   H2O + Allantoin ⇌ H+ + Allantoate  (cytosol)
   Genes: peg.4116

314. Adenosine 3',5'-bisphosphate 3'(2')-phosphohydrolase, EC 3.1.3.7
   H2O + Adenosine 3-5-bisphosphate → Phosphate + AMP + H+  (cytosol)
   Genes: AUTOCOMPLETION

315. Acetyl-CoA:carbon-dioxide ligase (ADP-forming), EC 6.4.1.2
   Acetyl-CoA + Carboxybiotin-carboxyl-carrier protein ⇌ Malonyl-CoA + Holo-[carboxylase]  (cytosol)
   Genes: (peg.1632) or (peg.2374)

316. biotin-carboxyl-carrier-protein:carbon-dioxide ligase (ADP-forming), EC 6.3.4.14
   ATP + H2CO3 + Holo-[carboxylase] ⇌ ADP + Phosphate + H+ + Carboxybiotin-carboxyl-carrier protein  (cytosol)
   Genes: (peg.1634 and peg.442) or (peg.1622 and peg.1634)